gluconeogenesis I in Phenylobacterium zucineum
Subsystem of Phenylobacterium-zucineum (paromita98/RECONSTRUCTION-OF-GENOME-SCALE-METABOLIC-MODEL), a genome-scale metabolic model of Phenylobacterium zucineum. It holds 23 reactions and 15 genes.

reaction | equation | compartment | EC | gene rule | PMID
rxn00159_c0: (S)-malate:NAD+ oxidoreductase (decarboxylating) | NAD + L-Malate => CO2 + Pyruvate + NADH | cytosol | 1.1.1.38 | NC_011144_1_3871495_3870329 | -
rxn00147_c0: ATP:pyruvate,water phosphotransferase | Pyruvate + H2O + ATP => 3 H+ + Phosphate + AMP + Phosphoenolpyruvate | cytosol | 2.7.9.2 | NC_011143_1_232138_234459 or NC_011144_1_467300_469651 | -
rxn00247_c0: ATP:oxaloacetate carboxy-lyase (transphosphorylating;phosphoenolpyruvate-forming) | ATP + Oxaloacetate <=> CO2 + ADP + Phosphoenolpyruvate | cytosol | 4.1.1.49 | - | -
rxn00459_c0: 2-phospho-D-glycerate hydro-lyase (phosphoenolpyruvate-forming) | 2-Phospho-D-glycerate <=> H2O + Phosphoenolpyruvate | cytosol | 4.2.1.11 | NC_011144_1_1957917_1956661 | -
rxn00161_c0: (S)-Malate:NADP+ oxidoreductase(oxaloacetate-decarboxylating) | NADP + L-Malate => CO2 + Pyruvate + NADPH | cytosol | 1.1.1.40 | NC_011144_1_3871531_3870332 | -
rxn00248_c0: (S)-malate:NAD+ oxidoreductase | NAD + L-Malate <=> H+ + NADH + Oxaloacetate | cytosol | 1.1.1.37 | NC_011144_1_141459_142436 | -
rxn00162_c0: oxaloacetate carboxy-lyase (pyruvate-forming) | H+ + Oxaloacetate => CO2 + Pyruvate | cytosol | 1.1.1.40 | NC_011144_1_3684055_3683492 or NC_011144_1_3871531_3870332 | -
rxn00549_c0: D-Fructose-1,6-bisphosphate 1-phosphohydrolase | H2O + D-fructose-1,6-bisphosphate => Phosphate + D-fructose-6-phosphate | cytosol | 3.1.3.11 | NC_011144_1_1851404_1850484 | -
rxn00558_c0: D-glucose-6-phosphate aldose-ketose-isomerase | D-glucose-6-phosphate <=> D-fructose-6-phosphate | cytosol | 5.3.1.9 | NC_011144_1_327103_328590 | -
rxn02380_c0: beta-D-Glucose 6-phosphate ketol-isomerase | beta-D-Glucose 6-phosphate <=> D-fructose-6-phosphate | cytosol | 5.3.1.9 | NC_011144_1_327103_328590 | -
rxn00786_c0: D-fructose-1,6-bisphosphate D-glyceraldehyde-3-phosphate-lyase (glycerone-phosphate-forming) | D-fructose-1,6-bisphosphate <=> Glycerone-phosphate + Glyceraldehyde3-phosphate | cytosol | 4.1.2.13, 4.1.2.7 | - | -
rxn00747_c0: D-glyceraldehyde-3-phosphate aldose-ketose-isomerase | Glyceraldehyde3-phosphate <=> Glycerone-phosphate | cytosol | 5.3.1.1 | NC_011144_1_1963634_1962912 | -
rxn01334_c0: Sedoheptulose 1,7-bisphosphate D-glyceraldehyde-3-phosphate-lyase | Sedoheptulose 1,7-bisphosphate <=> Glycerone-phosphate + D-Erythrose4-phosphate | cytosol | 4.1.2.13, 4.1.2.7 | - | -
rxn01870_c0: D-Fructose 1-phosphate D-glyceraldehyde-3-phosphate-lyase | D-fructose-1-phosphate <=> Glycerone-phosphate + D-Glyceraldehyde | cytosol | 4.1.2.13, 4.1.2.7 | - | -
rxn15116_c0: beta-D-fructose-1,6-bisphosphate D-glyceraldehyde-3-phosphate-lyase (glycerone-phosphate-forming) | 1,6-di-O-phosphonato-beta-D-fructofuranose <=> Glycerone-phosphate + Glyceraldehyde3-phosphate | cytosol | 4.1.2.13, 4.1.2.7 | - | -
rxn00781_c0: D-Glyceraldehyde-3-phosphate:NAD+ oxidoreductase(phosphorylating) | Phosphate + NAD + Glyceraldehyde3-phosphate <=> H+ + NADH + 1,3-Bisphospho-D-glycerate | cytosol | 1.2.1.12 | NC_011144_1_3621700_3622704 | -
rxn01100_c0: ATP:3-phospho-D-glycerate 1-phosphotransferase | 3-Phosphoglycerate + ATP <=> ADP + 1,3-Bisphospho-D-glycerate | cytosol | 2.7.2.3 | NC_011143_1_47366_46185 or NC_011144_1_3622724_3623923 | -
rxn01106_c0: 2-Phospho-D-glycerate 2,3-phosphomutase | 2-Phospho-D-glycerate <=> 3-Phosphoglycerate | cytosol | 5.4.2.11, 3.1.3.13 | NC_011143_1_32665_31997 or NC_011144_1_3378067_3377366 | -
rxn01977_c0: alpha-D-Glucose 6-phosphate ketol-isomerase | D-glucose-6-phosphate <=> beta-D-Glucose 6-phosphate | cytosol | 5.3.1.9 | NC_011144_1_327103_328590 | -
rxn02936_c0: 3-Phospho-D-erythronate hydro-lyase | 3-Phospho-D-erythronate <=> H2O + Phosphoenol-4-deoxy-3-tetrulosonate | cytosol | 4.2.1.11 | NC_011144_1_1957917_1956661 | -
rxn15364_c0: alpha-D-Glucose 6-phosphate ketol-isomerase | 6-O-phosphonato-alpha-D-glucopyranose <=> 6-O-phosphonato-beta-D-fructofuranose | cytosol | 5.3.1.9 | NC_011144_1_327103_328590 | -
rxn15494_c0: beta-D-Fructose 1,6-bisphosphate 1-phosphohydrolase | H2O + 1,6-di-O-phosphonato-beta-D-fructofuranose => Phosphate + 6-O-phosphonato-beta-D-fructofuranose | cytosol | 3.1.3.11 | NC_011144_1_1851404_1850484 | -
rxn33589_c0: Fructose-bisphosphatase | H2O + 1,6-di-O-phosphonato-beta-D-fructofuranose => Phosphate + D-fructose-6-phosphate | cytosol | 3.1.3.11 | NC_011144_1_1851404_1850484 | -